Pathway: Nucleotide metabolism - Massilia sp. NR 4-1
KEGG pathway mnr01232
Organism: Massilia sp. NR 4-1 (Prokaryotes > Bacteria > Betaproteobacteria > Massilia)
Derived from the reference map by orthology, which does not show that the pathway is active here.
Class: Pathway map

[Deoxyribonucleotide biosynthesis, ADP/GDP/CDP/UDP => dATP/dGTP/dCTP/dUTP (module M00053, complete in this genome)]
1. ADP => dADP. dADP + Thioredoxin disulfide + H2O <=> Thioredoxin + ADP (R02017, EC 1.17.4.1). Catalysed by ribonucleoside-diphosphate reductase alpha chain: ACZ75_22950; ribonucleoside-diphosphate reductase beta chain: ACZ75_22955.
2. dADP <=> dATP. ATP + dADP <=> ADP + dATP (R01137, EC 2.7.4.6). Catalysed by nucleoside-diphosphate kinase: ACZ75_26730.
3. New starting compound: GDP => dGDP. dGDP + Thioredoxin disulfide + H2O <=> GDP + Thioredoxin (R02019, EC 1.17.4.1). Catalysed by ribonucleoside-diphosphate reductase alpha chain: ACZ75_22950; ribonucleoside-diphosphate reductase beta chain: ACZ75_22955.
4. dGDP <=> dGTP. ATP + dGDP <=> ADP + dGTP (R01857, EC 2.7.4.6). Catalysed by nucleoside-diphosphate kinase: ACZ75_26730.
5. New starting compound: CDP => dCDP. dCDP + Thioredoxin disulfide + H2O <=> Thioredoxin + CDP (R02024, EC 1.17.4.1). Catalysed by ribonucleoside-diphosphate reductase alpha chain: ACZ75_22950; ribonucleoside-diphosphate reductase beta chain: ACZ75_22955.
6. dCDP <=> dCTP. ATP + dCDP <=> ADP + dCTP (R02326, EC 2.7.4.6). Catalysed by nucleoside-diphosphate kinase: ACZ75_26730.
7. New starting compound: UDP <=> dUDP. dUDP + Thioredoxin disulfide + H2O <=> Thioredoxin + UDP (R02018, EC 1.17.4.1). Catalysed by ribonucleoside-diphosphate reductase alpha chain: ACZ75_22950; ribonucleoside-diphosphate reductase beta chain: ACZ75_22955.
8. dUDP <=> dUTP. ATP + dUDP <=> ADP + dUTP (R02331, EC 2.7.4.6). Catalysed by nucleoside-diphosphate kinase: ACZ75_26730.

[Pyrimidine deoxyribonucleotide biosynthesis, UDP => dTTP (module M00938, complete in this genome)]
1. UDP <=> dUDP. Reaction R02018 (ACZ75_22950, ACZ75_22955), as in step 7 of module M00053.
2. dUDP <=> dUTP. Reaction R02331 (ACZ75_26730), as in step 8 of module M00053.
3. dUTP => dUMP. dUTP + H2O <=> dUMP + Diphosphate (R02100, EC 3.6.1.23). Catalysed by dUTP diphosphatase: ACZ75_24910.
4. dUMP => dTMP. dUMP + 5,10-Methylenetetrahydrofolate <=> Dihydrofolate + dTMP (R02101, EC 2.1.1.45). Catalysed by thymidylate synthase: thyA (ACZ75_07045).
5. dTMP => dTDP. ATP + dTMP <=> ADP + dTDP (R02094, EC 2.7.4.9). Catalysed by dTMP kinase: tmk (ACZ75_05050).
6. dTDP <=> dTTP. ATP + dTDP <=> ADP + dTTP (R02093, EC 2.7.4.6). Catalysed by nucleoside-diphosphate kinase: ACZ75_26730.

[Guanine ribonucleotide biosynthesis, IMP => GDP,GTP (module M00050, complete in this genome)]
1. IMP => Xanthosine 5'-phosphate. IMP + NAD+ + H2O <=> Xanthosine 5'-phosphate + NADH + H+ (R01130, EC 1.1.1.205). Catalysed by IMP dehydrogenase: ACZ75_03840.
2. Xanthosine 5'-phosphate => GMP. ATP + Xanthosine 5'-phosphate + Ammonia <=> AMP + Diphosphate + GMP (R01230, EC 6.3.5.2). Catalysed by GMP synthase (glutamine-hydrolysing): guaA (ACZ75_03845), ACZ75_19250. Alternatively: ATP + Xanthosine 5'-phosphate + L-Glutamine + H2O <=> AMP + Diphosphate + GMP + L-Glutamate (R01231, EC 6.3.5.2). Catalysed by GMP synthase (glutamine-hydrolysing): guaA, ACZ75_19250.
3. GMP <=> GDP. ATP + GMP <=> ADP + GDP (R00332, EC 2.7.4.8). Catalysed by guanylate kinase: ACZ75_25320.
4. GDP <=> GTP. ATP + GDP <=> ADP + GTP (R00330, EC 2.7.4.6). Catalysed by nucleoside-diphosphate kinase: ACZ75_26730.

[Pyrimidine ribonucleotide biosynthesis, UMP => UDP/UTP,CDP/CTP (module M00052, complete in this genome)]
1. UMP <=> UDP. ATP + UMP <=> ADP + UDP (R00158, EC 2.7.4.22). Catalysed by uridylate kinase: ACZ75_03540.
2. UDP <=> UTP. ATP + UDP <=> ADP + UTP (R00156, EC 2.7.4.6). Catalysed by nucleoside-diphosphate kinase: ACZ75_26730.
3. UTP => CTP. ATP + UTP + Ammonia <=> ADP + Orthophosphate + CTP (R00571, EC 6.3.4.2). Catalysed by CTP synthase: pyrG (ACZ75_25660). Alternatively: ATP + UTP + L-Glutamine + H2O <=> ADP + Orthophosphate + CTP + L-Glutamate (R00573, EC 6.3.4.2). Catalysed by CTP synthase: pyrG.
4. CTP <=> CDP. ATP + CDP <=> ADP + CTP (R00570, EC 2.7.4.6). Catalysed by nucleoside-diphosphate kinase: ACZ75_26730.

[Adenine ribonucleotide degradation, AMP => Urate (module M00958, complete in this genome)]
1. AMP => IMP. Reaction R00181. No gene is listed for this step.
2. IMP => Inosine. IMP + H2O <=> Inosine + Orthophosphate (R01126, EC 3.1.3.5). Catalysed by 5'-nucleotidase: ACZ75_07395, ACZ75_13835; 5'/3'-nucleotidase: ACZ75_26700.
3. From the substrate of step 1: AMP => Adenosine. AMP + H2O <=> Adenosine + Orthophosphate (R00183, EC 3.1.3.5). Catalysed by 5'-nucleotidase: ACZ75_07395, ACZ75_13835; 5'/3'-nucleotidase: ACZ75_26700.
4. Adenosine => Inosine. Adenosine + H2O <=> Inosine + Ammonia (R01560, EC 3.5.4.4). Catalysed by adenosine deaminase: ACZ75_13845; purine-nucleoside/S-methyl-5'-thioadenosine phosphorylase / adenosine deaminase: ACZ75_07470.
5. Inosine <=> Hypoxanthine. Inosine + Orthophosphate <=> Hypoxanthine + alpha-D-Ribose 1-phosphate (R01863, EC 2.4.2.1). Catalysed by purine-nucleoside phosphorylase: ACZ75_13750; purine-nucleoside/S-methyl-5'-thioadenosine phosphorylase / adenosine deaminase: ACZ75_07470.
6. Hypoxanthine => Xanthine. Hypoxanthine + NAD+ + H2O <=> Xanthine + NADH + H+ (R01768, EC 1.17.1.4). Catalysed by xanthine dehydrogenase small subunit: ACZ75_09005, ACZ75_13865; xanthine dehydrogenase large subunit: ACZ75_09010, ACZ75_13860.
7. Xanthine => Urate. Xanthine + NAD+ + H2O <=> Urate + NADH + H+ (R02103, EC 1.17.1.4). Catalysed by xanthine dehydrogenase small subunit: ACZ75_09005, ACZ75_13865; xanthine dehydrogenase large subunit: ACZ75_09010, ACZ75_13860.

[Adenine ribonucleotide biosynthesis, IMP => ADP,ATP (module M00049, complete in this genome)]
1. IMP => N6-(1,2-Dicarboxyethyl)-AMP. GTP + IMP + L-Aspartate <=> GDP + Orthophosphate + N6-(1,2-Dicarboxyethyl)-AMP (R01135, EC 6.3.4.4). Catalysed by adenylosuccinate synthase: ACZ75_26800.
2. N6-(1,2-Dicarboxyethyl)-AMP => AMP. N6-(1,2-Dicarboxyethyl)-AMP <=> Fumarate + AMP (R01083, EC 4.3.2.2). Catalysed by adenylosuccinate lyase: ACZ75_21280.
3. AMP <=> ADP. ATP + AMP <=> 2 ADP (R00127, EC 2.7.4.3). Catalysed by adenylate kinase: ACZ75_11865.
4. ADP <=> ATP. ATP + NDP <=> ADP + Nucleoside triphosphate (R00331, EC 2.7.4.6). Catalysed by nucleoside-diphosphate kinase: ACZ75_26730.

[Guanine ribonucleotide degradation, GMP => Urate (module M00959, complete in this genome)]
1. GMP => Guanosine. GMP + H2O <=> Guanosine + Orthophosphate (R01227, EC 3.1.3.5). Catalysed by 5'-nucleotidase: ACZ75_07395, ACZ75_13835; 5'/3'-nucleotidase: ACZ75_26700.
2. Guanosine <=> Guanine. Guanosine + Orthophosphate <=> Guanine + alpha-D-Ribose 1-phosphate (R02147, EC 2.4.2.1). Catalysed by purine-nucleoside phosphorylase: ACZ75_13750; purine-nucleoside/S-methyl-5'-thioadenosine phosphorylase / adenosine deaminase: ACZ75_07470.
3. Guanine => Xanthine. Guanine + H2O <=> Xanthine + Ammonia (R01676, EC 3.5.4.3). Catalysed by guanine deaminase: ACZ75_13850.
4. Xanthine => Urate. Reaction R02103 (ACZ75_09005, ACZ75_13865, ACZ75_09010, ACZ75_13860), as in step 7 of module M00958.

[Further reactions]
  AMP => Adenine. AMP + H2O <=> Adenine + D-Ribose 5-phosphate (R00182, EC 3.2.2.4). Catalysed by AMP nucleosidase: ACZ75_02265; pyrimidine/purine-5'-nucleotide nucleosidase: ACZ75_07315.
  Adenine => Hypoxanthine. Adenine + H2O <=> Hypoxanthine + Ammonia (R01244, EC 3.5.4.2). Catalysed by adenine deaminase: ACZ75_24975.
  Hypoxanthine => IMP. IMP + Diphosphate <=> Hypoxanthine + 5-Phospho-alpha-D-ribose 1-diphosphate (R01132, EC 2.4.2.8). Catalysed by hypoxanthine phosphoribosyltransferase: ACZ75_18715.
  dGTP => Deoxyguanosine. dGTP + H2O <=> Deoxyguanosine + Triphosphate (R01856, EC 3.1.5.1). Catalysed by dGTPase: ACZ75_00810, ACZ75_16415.
  dGMP => Deoxyguanosine. dGMP + H2O <=> Deoxyguanosine + Orthophosphate (R01968, EC 3.1.3.5, 3.1.3.89). Catalysed by 5'-nucleotidase: ACZ75_07395, ACZ75_13835; 5'/3'-nucleotidase: ACZ75_26700; 5'-nucleotidase: ACZ75_02775.
  Deoxyguanosine <=> Guanine. Deoxyguanosine + Orthophosphate <=> Guanine + 2-Deoxy-D-ribose 1-phosphate (R01969, EC 2.4.2.1). Catalysed by purine-nucleoside phosphorylase: ACZ75_13750.
  Guanine => GMP. GMP + Diphosphate <=> Guanine + 5-Phospho-alpha-D-ribose 1-diphosphate (R01229, EC 2.4.2.8). Catalysed by hypoxanthine phosphoribosyltransferase: ACZ75_18715.
  dGMP <=> dGDP. ATP + dGMP <=> ADP + dGDP (R02090, EC 2.7.4.8). Catalysed by guanylate kinase: ACZ75_25320.
  CMP => Cytosine. CMP + H2O <=> Cytosine + D-Ribose 5-phosphate (R00510, EC 3.2.2.10). Catalysed by pyrimidine/purine-5'-nucleotide nucleosidase: ACZ75_07315.
  Cytosine => Uracil. Cytosine + H2O <=> Uracil + Ammonia (R00974, EC 3.5.4.1). Catalysed by cytosine/creatinine deaminase: ACZ75_24215.
  Uracil => UMP. UMP + Diphosphate <=> Uracil + 5-Phospho-alpha-D-ribose 1-diphosphate (R00966, EC 2.4.2.9). Catalysed by uracil phosphoribosyltransferase: ACZ75_06945; pyrimidine operon attenuation protein / uracil phosphoribosyltransferase: ACZ75_23115.
  UMP => Uridine. UMP + H2O <=> Uridine + Orthophosphate (R00963, EC 3.1.3.5). Catalysed by 5'-nucleotidase: ACZ75_07395, ACZ75_13835; 5'/3'-nucleotidase: ACZ75_26700.
  Uridine => UMP. ATP + Uridine <=> ADP + UMP (R00964, EC 2.7.1.48). Catalysed by uridine kinase: ACZ75_03675.
  UMP => Uracil. UMP + H2O <=> Uracil + D-Ribose 5-phosphate (R12955, EC 3.2.2.10). Catalysed by pyrimidine/purine-5'-nucleotide nucleosidase: ACZ75_07315.
  Uridine => UMP. GTP + Uridine <=> GDP + UMP (R00968, EC 2.7.1.48). Catalysed by uridine kinase: ACZ75_03675.
  CMP => Cytidine. CMP + H2O <=> Cytidine + Orthophosphate (R00511, EC 3.1.3.5). Catalysed by 5'-nucleotidase: ACZ75_07395, ACZ75_13835; 5'/3'-nucleotidase: ACZ75_26700.
  Cytidine => CMP. ATP + Cytidine <=> ADP + CMP (R00513, EC 2.7.1.48). Catalysed by uridine kinase: ACZ75_03675.
  CMP <=> CDP. ATP + CMP <=> ADP + CDP (R00512, EC 2.7.4.25). Catalysed by CMP/dCMP kinase: ACZ75_12070.
  Cytidine => CMP. GTP + Cytidine <=> GDP + CMP (R00517, EC 2.7.1.48). Catalysed by uridine kinase: ACZ75_03675.
  Cytidine => Uridine. Cytidine + H2O <=> Uridine + Ammonia (R01878, EC 3.5.4.5). Catalysed by cytidine deaminase: ACZ75_13725.
  dCTP => dCMP. dCTP + H2O <=> dCMP + Diphosphate (R01668, EC 3.6.1.12). Catalysed by dCTP diphosphatase: ACZ75_15785.
  dUMP => dUDP. ATP + dUMP <=> ADP + dUDP (R02098, EC 2.7.4.9). Catalysed by dTMP kinase: tmk.
  dUMP => Deoxyuridine. dUMP + H2O <=> Deoxyuridine + Orthophosphate (R02102, EC 3.1.3.5, 3.1.3.89). Catalysed by 5'-nucleotidase: ACZ75_07395, ACZ75_13835; 5'/3'-nucleotidase: ACZ75_26700; 5'-nucleotidase: ACZ75_02775.
  Deoxyuridine => dUMP. ATP + Deoxyuridine <=> ADP + dUMP (R02099, EC 2.7.1.21). Catalysed by thymidine kinase: ACZ75_07810.
  dCMP => Deoxycytidine. dCMP + H2O <=> Deoxycytidine + Orthophosphate (R01664, EC 3.1.3.5, 3.1.3.89). Catalysed by 5'-nucleotidase: ACZ75_07395, ACZ75_13835; 5'/3'-nucleotidase: ACZ75_26700; 5'-nucleotidase: ACZ75_02775.
  dCMP <=> dCDP. ATP + dCMP <=> ADP + dCDP (R01665, EC 2.7.4.25). Catalysed by CMP/dCMP kinase: ACZ75_12070.
  Deoxycytidine => Deoxyuridine. Deoxycytidine + H2O <=> Deoxyuridine + Ammonia (R02485, EC 3.5.4.5). Catalysed by cytidine deaminase: ACZ75_13725.
  dCTP => dUTP. dCTP + H2O <=> dUTP + Ammonia (R02325, EC 3.5.4.13). Catalysed by dCTP deaminase: dcd (ACZ75_07170).
  dTMP => Thymidine. dTMP + H2O <=> Thymidine + Orthophosphate (R01569, EC 3.1.3.5, 3.1.3.89). Catalysed by 5'-nucleotidase: ACZ75_07395, ACZ75_13835; 5'/3'-nucleotidase: ACZ75_26700; 5'-nucleotidase: ACZ75_02775.
  Thymidine => dTMP. ATP + Thymidine <=> ADP + dTMP (R01567, EC 2.7.1.21). Catalysed by thymidine kinase: ACZ75_07810.
  dTMP => Thymine. dTMP + H2O <=> Thymine + 2-Deoxy-D-ribose 1-phosphate (R12956, EC 3.2.2.10). Catalysed by pyrimidine/purine-5'-nucleotide nucleosidase: ACZ75_07315.
  Thymidine <=> Thymine. Thymidine + Orthophosphate <=> Thymine + 2-Deoxy-D-ribose 1-phosphate (R01570, EC 2.4.2.4). Catalysed by thymidine phosphorylase: ACZ75_08700, ACZ75_13730.
  dTTP => dTMP. dTTP + H2O <=> dTMP + Diphosphate (R11323, EC 3.6.1.-). Catalysed by nucleoside triphosphate pyrophosphatase: ACZ75_23875.
  Adenosine <=> AMP. ATP + Adenosine <=> ADP + AMP (R00185, EC 2.7.1.20). Catalysed by adenosine kinase: ACZ75_22970.
  Adenosine <=> Adenine. Adenosine + Orthophosphate <=> Adenine + alpha-D-Ribose 1-phosphate (R01561, EC 2.4.2.1). Catalysed by purine-nucleoside phosphorylase: ACZ75_13750; purine-nucleoside/S-methyl-5'-thioadenosine phosphorylase / adenosine deaminase: ACZ75_07470.
  Xanthine => Xanthosine 5'-phosphate. Xanthosine 5'-phosphate + Diphosphate <=> Xanthine + 5-Phospho-alpha-D-ribose 1-diphosphate (R02142, EC 2.4.2.8). Catalysed by hypoxanthine phosphoribosyltransferase: ACZ75_18715.
  Xanthosine 5'-phosphate => Xanthosine. Xanthosine 5'-phosphate + H2O <=> Xanthosine + Orthophosphate (R02719, EC 3.1.3.5). Catalysed by 5'-nucleotidase: ACZ75_07395, ACZ75_13835; 5'/3'-nucleotidase: ACZ75_26700.
  Xanthosine <=> Xanthine. Xanthosine + Orthophosphate <=> Xanthine + alpha-D-Ribose 1-phosphate (R02297, EC 2.4.2.1). Catalysed by purine-nucleoside phosphorylase: ACZ75_13750.
  ATP => dATP. ATP + Formate <=> dATP + CO2 + H2O (R11634, EC 1.1.98.6). Catalysed by ribonucleoside-triphosphate reductase (formate): ACZ75_02330.
  GTP => dGTP. GTP + Formate <=> dGTP + CO2 + H2O (R11633, EC 1.1.98.6). Catalysed by ribonucleoside-triphosphate reductase (formate): ACZ75_02330.
  UTP => UMP. UTP + H2O <=> UMP + Diphosphate (R00662, EC 3.6.1.-). Catalysed by nucleoside triphosphate pyrophosphatase: ACZ75_23875; UTP pyrophosphatase: ACZ75_10005.
  UTP => dUTP. UTP + Formate <=> dUTP + CO2 + H2O (R11635, EC 1.1.98.6). Catalysed by ribonucleoside-triphosphate reductase (formate): ACZ75_02330.
  CTP => CMP. CTP + H2O <=> CMP + Diphosphate (R00515, EC 3.6.1.-). Catalysed by nucleoside triphosphate pyrophosphatase: ACZ75_23875.
  CTP => dCTP. CTP + Formate <=> dCTP + CO2 + H2O (R11636, EC 1.1.98.6). Catalysed by ribonucleoside-triphosphate reductase (formate): ACZ75_02330.
  XTP => Xanthosine 5'-phosphate. XTP + H2O <=> Xanthosine 5'-phosphate + Diphosphate (R02720, EC 3.6.1.66). Catalysed by XTP/dITP diphosphohydrolase: ACZ75_25365.
  dIDP <=> dITP. ATP + dIDP <=> ADP + dITP (R03530, EC 2.7.4.6). Catalysed by nucleoside-diphosphate kinase: ACZ75_26730.
  dITP => 2'-Deoxyinosine 5'-phosphate. dITP + H2O <=> 2'-Deoxyinosine 5'-phosphate + Diphosphate (R03531, EC 3.6.1.66). Catalysed by XTP/dITP diphosphohydrolase: ACZ75_25365.
  2'-Deoxyinosine 5'-phosphate => Deoxyinosine. 2'-Deoxyinosine 5'-phosphate + H2O <=> Deoxyinosine + Orthophosphate (R12958, EC 3.1.3.5, 3.1.3.89). Catalysed by 5'-nucleotidase: ACZ75_07395, ACZ75_13835; 5'/3'-nucleotidase: ACZ75_26700; 5'-nucleotidase: ACZ75_02775.
  Deoxyinosine <=> Hypoxanthine. Deoxyinosine + Orthophosphate <=> Hypoxanthine + 2-Deoxy-D-ribose 1-phosphate (R02748, EC 2.4.2.1). Catalysed by purine-nucleoside phosphorylase: ACZ75_13750.
  IDP <=> ITP. ATP + IDP <=> ADP + ITP (R00722, EC 2.7.4.6). Catalysed by nucleoside-diphosphate kinase: ACZ75_26730.
  dAMP <=> dADP. ATP + dAMP <=> ADP + dADP (R01547, EC 2.7.4.3). Catalysed by adenylate kinase: ACZ75_11865.
  dAMP => Deoxyadenosine. dAMP + H2O <=> Deoxyadenosine + Orthophosphate (R02088, EC 3.1.3.5, 3.1.3.89). Catalysed by 5'-nucleotidase: ACZ75_07395, ACZ75_13835; 5'/3'-nucleotidase: ACZ75_26700; 5'-nucleotidase: ACZ75_02775.
  Deoxyadenosine => Deoxyinosine. Deoxyadenosine + H2O <=> Deoxyinosine + Ammonia (R02556, EC 3.5.4.4). Catalysed by adenosine deaminase: ACZ75_13845.
  Deoxyadenosine <=> Adenine. Deoxyadenosine + Orthophosphate <=> Adenine + 2-Deoxy-D-ribose 1-phosphate (R02557, EC 2.4.2.1). Catalysed by purine-nucleoside phosphorylase: ACZ75_13750.

[Modules complete in this genome]
  Adenine ribonucleotide biosynthesis, IMP => ADP,ATP (M00049)
  Guanine ribonucleotide biosynthesis, IMP => GDP,GTP (M00050)
  Pyrimidine ribonucleotide biosynthesis, UMP => UDP/UTP,CDP/CTP (M00052)
  Deoxyribonucleotide biosynthesis, ADP/GDP/CDP/UDP => dATP/dGTP/dCTP/dUTP (M00053)
  Pyrimidine deoxyribonucleotide biosynthesis, UDP => dTTP (M00938)
  Guanine ribonucleotide degradation, GMP => Urate (M00959)
  Adenine ribonucleotide degradation, AMP => Urate (M00958)
